Porphyrin and chlorophyll metabolism in Cutibacterium avidum 44067
Subsystem of 1170318.3 (emmamglass/PATHGENN), a genome-scale metabolic model of Cutibacterium avidum 44067. It holds 42 reactions and 47 genes.
The model file names no subsystems; reactions are grouped by the subsystem or pathway that their identifiers have in BiGG, VMH, KEGG or MetaCyc, so a group may be only a fragment of its pathway.
Identifiers like pra:PALO_04765 are KEGG genes, often of other species, which seem to stand in for this genome's matching genes.

reaction | equation | compartment | EC | gene rule | PMID
ATP:cobinamide Cobeta-adenosyltransferase | Cobinamide + ATP ⇌ Triphosphate + Adenosyl cobinamide | cytosol | 2.5.1.17 | pra:PALO_04765 or pra:PALO_08460 | -
ATP:cob(I)yrinic acid-a,c-diamide Cobeta-adenosyltransferase | Cob(I)yrinate diamide + ATP ⇌ Adenosyl cobyrinate diamide + Triphosphate | cytosol | 2.5.1.17 | pra:PALO_04765 or pra:PALO_08460 | -
Atp:Cob(I)Alamin Co-Beta-Adenosyltransferase | Cbl + ATP ⇌ Calomide + Triphosphate | cytosol | 2.5.1.17 | pra:PALO_04765 or pra:PALO_08460 | -
Cobs | alpha-Ribazole + Adenosylcobinamide-GDP ⇌ GMP + H+ + Calomide | cytosol | 2.7.8.26 | pra:PALO_08435 | -
adenosylcobyric acid synthase (glutamine-hydrolysing) | 4 H2O + 4 ATP + 4 L-Glutamine + Adenosyl cobyrinate diamide ⇌ Adenosylcobyric acid + 4 ADP + 4 Phosphate + 4 L-Glutamate + 4 H+ | cytosol | 6.3.5.10 | bmel:DK63_738 or pra:PALO_08525 | -
Cobyrinate:L-Glutamine Amido-Ligase (Adp-Forming) | Cobyrinate + 2 H2O + 2 ATP + 2 L-Glutamine ⇌ Cob(II)yrinate diamide + 2 ADP + 2 Phosphate + 2 L-Glutamate + 2 H+ | cytosol | 6.3.5.11 | pra:PALO_08455 | -
rxn06887 | Hydrogenobyrinate + 2 H2O + 2 ATP + 2 L-Glutamine ⇌ Hydrogenobyrinate diamide + 2 ADP + 2 Phosphate + 2 L-Glutamate + 2 H+ | cytosol | 6.3.5.9 | pra:PALO_08455 | -
Hydrogenobyrinic-Acid-A,C-Diamide:Cobalt Cobalt-Ligase (Adp-Forming) | H2O + ATP + Co2+ + Hydrogenobyrinate diamide ⇌ ADP + Phosphate + 5 H+ + Cob(II)yrinate diamide | cytosol | 6.6.1.2 | pra:PALO_10095 | -
Adenosylcobinamide-Phosphate Synthase | (R)-1-Aminopropan-2-yl phosphate + ATP + Adenosylcobyric acid ⇌ Adenosyl cobinamide phosphate + ADP + Phosphate + H+ | cytosol | 6.3.1.10 | pra:PALO_08530 | -
adenosylcobyric acid:(R)-1-aminopropan-2-ol ligase (ADP-forming) | 1-Aminopropan-2-ol + ATP + Adenosylcobyric acid ⇌ ADP + Phosphate + H+ + Adenosyl cobinamide | cytosol | 6.3.1.10 | pra:PALO_08530 | -
RXN-10642 | UroporphyrinogenI + 4 H+ → CoproporphyrinogenI + 4 CO2 | cytosol | 4.1.1.37 | pra:PALO_09030 | -
(S)-4-Amino-5-oxopentanoate 4,5-aminomutase | L-Glutamate1-semialdehyde ⇌ 5-Aminolevulinate | cytosol | 5.4.3.8 | ckp:ckrop_1905 or pra:PALO_09055 | -
5-Aminolevulinate hydro-lyase(adding 5-aminolevulinate and | 2 5-Aminolevulinate → Porphobilinogen + 2 H2O + H+ | cytosol | 4.2.1.24 | pra:PALO_09050 | -
(4-[2-carboxyethyl]-3-[carboxymethyl]pyrrol-2-yl)methyltransferase (hydrolysing) | H2O + 4 Porphobilinogen → 4 NH3 + Hydroxymethylbilane | cytosol | 2.5.1.61, 4.3.1.8 | pra:PALO_09040 | -
Hydroxymethylbilane hydro-lyase(cyclizing) | Hydroxymethylbilane ⇌ UroporphyrinogenIII + H2O | cytosol | 4.2.1.75 | pra:PALO_09045 or pra:PALO_08955 | -
Uroporphyrinogen Methyltransferase | 2 S-Adenosyl-L-methionine + UroporphyrinogenIII ⇌ 2 S-Adenosyl-homocysteine + Precorrin 2 + H+ | cytosol | 2.1.1.107 | pra:PALO_08955 or pra:PALO_08450 or bsau:DWV08_06850 | -
S-Adenosyl-L-Methionine:Cobalt-Precorrin-5B (C1)-Methyltransferase | Cobalt-precorrin 5B + S-Adenosyl-L-methionine ⇌ Cobalt-precorrin 6 + S-Adenosyl-homocysteine + H+ | cytosol | 2.1.1.195 | fpra:CG447_11805 or fpr:FP2_02770 or pth:PTH_0951 | -
S-Adenosyl-L-Methionine:1-Precorrin-6Y C5,15-Methyltransferase (C-12-Decarboxylating) | Precorrin 6B + 2 S-Adenosyl-L-methionine ⇌ Precorrin 8 + CO2 + 2 S-Adenosyl-homocysteine + 2 H+ | cytosol | 2.1.1.132 | pra:PALO_08465 | -
S-adenosyl-L-methionine:precorrin-4 C11 methyltransferase | Precorrin 4 + S-Adenosyl-L-methionine ⇌ Precorrin 5 + S-Adenosyl-homocysteine + H+ | cytosol | 2.1.1.133 | pra:PALO_08515 | -
Precorrin-4 C11-Methyltransferase | Cobalt-precorrin 4 + S-Adenosyl-L-methionine ⇌ Cobalt-precorrin 5 + S-Adenosyl-homocysteine | cytosol | 2.1.1.133 | pra:PALO_08515 | -
Precorrin 5 <=> Precorrin 6X | H2O + S-Adenosyl-L-methionine + Precorrin 5 ⇌ S-Adenosyl-homocysteine + Acetate + 2 H+ + Precorrin 6A | cytosol | 2.1.1.152 | pra:PALO_01390 or mbry:B1812_16085 | -
S-Adenosyl-L-methionine:precorrin-4 C20-methyltransferase | S-Adenosyl-L-methionine + Precorrin 2 ⇌ Precorrin 3A + S-Adenosyl-homocysteine + H+ | cytosol | 2.1.1.130 | pra:PALO_08520 | -
S-adenosyl-L-methionine:cobalt-factor-II C20-methyltransferase | S-Adenosyl-L-methionine + Cobalt-precorrin 2 ⇌ Cobalt-factor III + S-Adenosyl-homocysteine + H+ | cytosol | 2.1.1.151 | pra:PALO_08520 | -
S-Adenosyl-L-methionine:precorrin-3B C17-methyltransferase | Precorrin 3B + S-Adenosyl-L-methionine ⇌ Precorrin 4 + S-Adenosyl-homocysteine + 2 H+ | cytosol | 2.1.1.131 | pra:PALO_08510 | -
precorrin-3B C17-methyltransferase | Cobalt-precorrin 3 + S-Adenosyl-L-methionine ⇌ Cobalt-precorrin 4 + S-Adenosyl-homocysteine + H+ | cytosol | 2.1.1.131 | pra:PALO_08510 | -
precorrin-6Y:NADP+ oxidoreductase | NADP + Precorrin 6B ⇌ Precorrin 6A + NADPH + H+ | cytosol | 1.3.1.54 | pra:PALO_08445 | -
Cobalt-Precorrin5A Hydrolase | H2O + Cobalt-precorrin 5 ⇌ H+ + Acetaldehyde + Cobalt-precorrin 5B | cytosol | 3.7.1.12 | pra:PALO_08510 | -
Precorrin 8X 11,12-methylmutase | 3 H+ + Precorrin 8 ⇌ Hydrogenobyrinate | cytosol | 5.4.1.2, 5.4.99.61 | pra:PALO_08495 | -
precorrin-6A reductase | NADPH + 2 H+ + Cobalt-precorrin 6 ⇌ Cobalt-precorrin 6B + NADP | cytosol | 1.3.1.54 | pra:PALO_08445 | -
S-Adenosyl-L-methionine:uroporphyrin-III C-methyltransferase | NAD + Precorrin 2 ⇌ NADH + 2 H+ + Sirohydrochlorin | cytosol | 1.3.1.76 | bsau:DWV08_06850 | -
Anaerobic Cobalt Chelatase | Co2+ + Sirohydrochlorin ⇌ Cobalt-precorrin 2 + 2 H+ | cytosol | 4.99.1.3 | pra:PALO_08505 or lgo:JCM16774_2166 or kal:KALB_1452 | -
Sirohydrochlorin Ferrochelatase | Sirohydrochlorin + Fe2+ ⇌ Siroheme + 2 H+ | cytosol | 4.99.1.4 | bsau:DWV08_06850 | -
Uroporphyrinogen Iii Decarboxylase | 4 H+ + UroporphyrinogenIII → CoproporphyrinogenIII + 4 CO2 | cytosol | 4.1.1.37 | pra:PALO_09030 | -
Coproporphyrinogen-Iii:S-Adenosyl-L-Methionine Oxidoreductase(Decarboxylating) | 2 S-Adenosyl-L-methionine + CoproporphyrinogenIII ⇌ 2 5'-Deoxyadenosine + 2 CO2 + 2 L-Methionine + ProtoporphyrinogenIX | cytosol | 1.3.98.3, 1.3.99.22 | sti:Sthe_2394 or csr:Cspa_c34350 | -
Protoporphyrinogen Oxidase (Ppox) | 2 ProtoporphyrinogenIX + 3 O2 ⇌ 6 H2O + 2 Protoporphyrin | cytosol | 1.3.3.4 | pra:PALO_00600 or pra:PALO_09035 | -
FCLT | Protoporphyrin + Fe2+ ⇌ Heme + 2 H+ | cytosol | 4.99.1.1 | pra:PALO_09020 | -
Heme O Biosynthesis | H2O + Heme + Farnesyldiphosphate ⇌ hemeO + PPi + H+ | cytosol | 2.5.1.- | pra:PALO_03175 | -
Magnesium-protoporphyrin IX chelatase | Mg + H2O + ATP + Protoporphyrin ⇌ Mg-protoporphyrin IX + ADP + Phosphate + 3 H+ | cytosol | 6.6.1.1 | mass:CR152_27465 or mka:MK0192 or pra:PALO_10100 or pra:PALO_10105 | -
Ferroxidase, Iron Ii:Oxygen Oxidoreductase | O2 + 4 H+ + 4 Fe2+ ⇌ 4 fe3 + 2 H2O | cytosol | 1.16.3.1 | opr:Ocepr_1968 | -
CobT | Dimethylbenzimidazole + Nicotinate ribonucleotide ⇌ alpha-Ribazole 5'-phosphate + H+ + Niacin | cytosol | 2.4.2.21 | bpsa:BBU_1201 or pra:PALO_06285 or pra:PALO_08440 or bpl:BURPS1106A_1037 | -
alpha-ribazole 5-phosphate phosphatase | H2O + alpha-Ribazole 5'-phosphate → alpha-Ribazole + Phosphate | cytosol | 3.1.3.73 | mhas:MHAS_01469 | -
precorrin-8X methylmutase | Cobalt-precorrin 8 ⇌ H+ + Cobyrinate | cytosol | 5.4.1.2, 5.4.99.60 | pra:PALO_08495 | -

Genes: pra:PALO_04765, pra:PALO_08460, pra:PALO_08435, pra:PALO_08505, lgo:JCM16774_2166, kal:KALB_1452, pra:PALO_09045, pra:PALO_08955, pra:PALO_08450, bsau:DWV08_06850, fpra:CG447_11805, fpr:FP2_02770, pth:PTH_0951, pra:PALO_09050, bmel:DK63_738, pra:PALO_08525, pra:PALO_09020, mass:CR152_27465, mka:MK0192, pra:PALO_10100, pra:PALO_10105, pra:PALO_00600, pra:PALO_09035, pra:PALO_09030, ckp:ckrop_1905, pra:PALO_09055, sti:Sthe_2394, csr:Cspa_c34350, pra:PALO_08465, pra:PALO_08445, opr:Ocepr_1968, pra:PALO_08455, bpsa:BBU_1201, pra:PALO_06285, pra:PALO_08440, bpl:BURPS1106A_1037, pra:PALO_08515, pra:PALO_08495, pra:PALO_01390, mbry:B1812_16085, pra:PALO_08520, pra:PALO_08510, pra:PALO_03175, pra:PALO_09040, pra:PALO_08530, pra:PALO_10095, mhas:MHAS_01469